Benzoate degradation in Marinobacter salarius
Subsystem of KBase model GCF_000831005.1, a genome-scale metabolic model of Marinobacter salarius. It holds 4 reactions and 7 genes.
The model file names no subsystems; reactions are grouped by the subsystem or pathway that their identifiers have in BiGG, VMH, KEGG or MetaCyc, so a group may be only a fragment of its pathway.

1. benzoate 1,2-dioxygenase, EC 1.14.12.10
   NADH + O2 + H+ + Benzoate -> NAD + cis-1,2-dihydroxybenzoate  (cytosol)
   Genes: AU15_RS21310 or AU15_RS21305

2. 4-Carboxymethylbut-3-en-4-olide enol-lactonohydrolase, EC 3.1.1.24
   H2O + 3-oxoadipate-enol-lactone -> H+ + 3-Oxoadipate  (cytosol)
   Genes: AU15_RS05305

3. 4-oxalocrotonate tautomerase, EC 5.3.2.-, 5.3.2.6
   2-Hydroxymuconate -> 4-Oxalocrotonate  (cytosol)
   Genes: AU15_RS16965 and AU15_RS21295 and AU15_RS20320 and AU15_RS09000

4. rxn03898, EC 1.14.12.10
   NADPH + O2 + H+ + Benzoate -> NADP + cis-1,2-dihydroxybenzoate  (cytosol)
   Genes: AU15_RS21310 or AU15_RS21305